. (ModelSEED/MicrobiomeNotebooks): Exchange and demand reactions
Organism: Coprococcus comes ATCC 27758
80 reactions.

Boundary reactions, extracellular, both ways: Fe2+; Sucrose; Enterobactin; Putrescine; Phosphate; D-Mannose; Zn2+; Salicin; Gly-Cys; L-Cysteine; Formate; n-Butanol; H2; Dulcose; N-Acetyl-D-glucosamine; Riboflavin; fe3; H+; Cys-Gly; Mg; Hg2+; Fe-enterochlin; Ursin; Methanol; Calomide; D-Lactate; XAN; H2S2O3; D-Fructose; Cu2+; Acetate; Xylose; Maltose; CO2; Sulfate; Ethanol; Pyruvate; D-Alanine; L-Leucine; Na+; Acetaldehyde; H2S; Citrate; BIOT; Ornithine; O2; TRHL; Ala-Ala; Cytosine; (R)-1,2-Propanediol; H2O; Sulfite; Pb; Glycerol; Molybdate; K+; L-Glutamine; L-Glutamate; D-Glucose; Melibiose; Spermidine; Cbl; Glycine; Cd2+; Vitamin B12; NH3; D-Mannitol; GLUM; chromate; Ni2+; L-Alanine; Tetrathionate; Glycerol-3-phosphate; Ca2+; Galactose; L-Arginine.
Boundary reactions, cytosol, leaves the system: p-Cresol; 5'-Deoxyadenosine; Biomass; glycogen(n-1).